Cardiolipin Biosynthesis CL(18:1(9Z)/20:4(5Z,8Z,11Z,14Z)/16:0/14:0) (SMP0215549)

Organism: Homo sapiens
Category: Metabolite Pathway / Metabolic

Description:
Cardiolipin (CL) is an important component of the inner mitochondrial membrane where it constitutes about 20% of the total lipid composition. It is essential for the optimal function of numerous enzymes that are involved in mitochondrial energy metabolism (Wikipedia). Cardiolipin biosynthesis occurs mainly in the mitochondria, but there also exists an alternative synthesis route for CDP-diacylglycerol that takes place in the endoplasmic reticulum. This second route may supplement this pathway. All membrane-localized enzymes are coloured dark green in the image. First, dihydroxyacetone phosphate (or glycerone phosphate) from glycolysis is used by the cytosolic enzyme glycerol-3-phosphate dehydrogenase [NAD(+)] to synthesize sn-glycerol 3-phosphate. Second, the mitochondrial outer membrane enzyme glycerol-3-phosphate acyltransferase esterifies an acyl-group to the sn-1 position of sn-glycerol 3-phosphate to form 1-acyl-sn-glycerol 3-phosphate (lysophosphatidic acid or LPA). Third, the enzyme 1-acyl-sn-glycerol-3-phosphate acyltransferase converts LPA into phosphatidic acid (PA or 1,2-diacyl-sn-glycerol 3-phosphate) by esterifying an acyl-group to the sn-2 position of the glycerol backbone. PA is then transferred to the inner mitochondrial membrane to continue cardiolipin synthesis. Fourth, magnesium-dependent phosphatidate cytidylyltransferase catalyzes the conversion of PA into CDP-diacylglycerol. Fifth, CDP-diacylglycerol--glycerol-3-phosphate 3-phosphatidyltransferase synthesizes phosphatidylglycerophosphate (PGP). Sixth, phosphatidylglycerophosphatase and protein-tyrosine phosphatase dephosphorylates PGP to form phosphatidylglycerol (PG). Last, cardiolipin synthase catalyzes the synthesis of cardiolipin by transferring a phosphatidyl group from a second CDP-diacylglycerol to PG. It requires a divalent metal cation cofactor.

Reactions among these elements:
1. Dihydroxyacetone phosphate + NADH => Glycerol 3-phosphate + NAD; enzyme: Glycerol-3-phosphate dehydrogenase [NAD(+)], cytoplasmic (GPD1)
2. Oleoyl-CoA + Glycerol 3-phosphate => Coenzyme A + LysoPA(18:1(9Z)/0:0); enzyme: Glycerol-3-phosphate acyltransferase (GPAM), glycerol-3-phosphate acyltransferase
3. LysoPA(18:1(9Z)/0:0) + Arachidonyl-CoA => PA(18:1(9Z)/20:4(5Z,8Z,11Z,14Z)) + Coenzyme A; enzyme: 1-Acyl-sn-glycerol-3-phosphate acyltransferase epsilon (AGPAT5)
4. Cytidine triphosphate + PA(18:1(9Z)/20:4(5Z,8Z,11Z,14Z)) => Pyrophosphate + CDP-DG(18:1(9Z)/20:4(5Z,8Z,11Z,14Z)); enzyme: Phosphatidate cytidylyltransferase 2 (CDS2)
5. CDP-DG(18:1(9Z)/20:4(5Z,8Z,11Z,14Z)) + Glycerol 3-phosphate => PGP(18:1(9Z)/20:4(5Z,8Z,11Z,14Z)) + Cytidine monophosphate; enzyme: CDP-diacylglycerol--glycerol-3-phosphate 3-phosphatidyltransferase, mitochondrial (PGS1)

Proteins:
Glycerol-3-phosphate dehydrogenase [NAD(+)], cytoplasmic (GPD1, P21695); 1-Acyl-sn-glycerol-3-phosphate acyltransferase epsilon (AGPAT5, Q9NUQ2); Phosphatidate cytidylyltransferase 2 (CDS2, O95674); CDP-diacylglycerol--glycerol-3-phosphate 3-phosphatidyltransferase, mitochondrial (PGS1, Q32NB8); Phosphatidylglycerophosphatase and protein-tyrosine phosphatase 1 (PTPMT1, Q8WUK0); Cardiolipin synthase (CRLS1, Q9UJA2); Glycerol-3-phosphate acyltransferase

Genes in the diagram:
GPAM

Metabolites:
Arachidonyl-CoA; CDP-DG(16:0/14:0); CDP-DG(18:1(9Z)/20:4(5Z,8Z,11Z,14Z)); Coenzyme A; Cytidine monophosphate; Cytidine triphosphate; Dihydroxyacetone phosphate; Glycerol 3-phosphate; Hydrogen Ion; LysoPA(18:1(9Z)/0:0); NAD; NADH; Oleoyl-CoA; PA(18:1(9Z)/20:4(5Z,8Z,11Z,14Z)); PG(16:0/16:0); PGP(18:1(9Z)/20:4(5Z,8Z,11Z,14Z)); Phosphate; Pyrophosphate; Water

References:
PMID 16678169, PMID 21173190, PMID 22409430, PMID 16460752, PMID 24549054, PMID 7772607, PMID 14702039, PMID 17974005